One subsystem of 76857.9 (emmamglass/Bacterial_Pathogens_GENRE_Database), a genome-scale metabolic model of Fusobacterium polymorphum: 12 reactions and 10 genes.
The model file names no subsystems; reactions are grouped by the subsystem or pathway that their identifiers have in BiGG, VMH, KEGG or MetaCyc, so a group may be only a fragment of its pathway.
Identifiers like fnu:FN0021 are KEGG genes, often of other species, which seem to stand in for this genome's matching genes.

reaction | equation | compartment | EC | gene rule | PMID
Cdp-Me Kinase | 4--cytidine5-diphospho-2-C-methyl-D-erythritol + ATP <=> 2-phospho-4--cytidine5-diphospho-2-C-methyl-D-erythritol + ADP + H+ | cytosol | 2.7.1.148 | fnu:FN0021 | -
CAAX protease | S-Farnesyl protein + H2O <=> Peptide + Protein C-terminal S-farnesyl-L-cysteine | cytosol | 3.4.22.-, 3.4.24.84 | cji:CJSA_0687 | -
2-C-methyl-D-erythritol 2,4-cyclodiphosphate synthase | 2-C-methyl-D-erythritol2-4-cyclodiphosphate + CMP => 2-phospho-4--cytidine5-diphospho-2-C-methyl-D-erythritol | cytosol | 4.6.1.12 | fnu:FN1788 | -
(E)-4-hydroxy-3-methylbut-2-en-1-yl-diphosphate:oxidized ferredoxin | 2 H+ + 2-C-methyl-D-erythritol2-4-cyclodiphosphate + 2 Reducedferredoxin <=> H2O + 1-Hydroxy-2-methyl-2-butenyl 4-diphosphate + 2 Oxidizedferredoxin | cytosol | 1.17.7.1 | fhw:RN87_05420 | -
(E)-4-hydroxy-3-methylbut-2-en-1-yl diphosphate reductase | 1-Hydroxy-2-methyl-2-butenyl 4-diphosphate + NADH + H+ => DMAPP + H2O + NAD | cytosol | 1.17.1.2 | fus:HMPREF0409_02068 | -
(2E,6E)-farnesyl diphosphate synthetase | Isopentenyldiphosphate + DMAPP => PPi + H+ + Geranyldiphosphate | cytosol | 2.5.1.1 | fnc:HMPREF0946_00786 | -
(2E,6E)-farnesyl diphosphate synthase | Geranyldiphosphate + Isopentenyldiphosphate => PPi + H+ + Farnesyldiphosphate | cytosol | 2.5.1.10 | fnc:HMPREF0946_00786 | -
Heppp Synthase | 4 Isopentenyldiphosphate + Farnesyldiphosphate => all-trans-Heptaprenyl diphosphate + 4 PPi + 4 H+ | cytosol | 2.5.1.30 | fhw:RN87_09915 or sth:STH903 | -
Trans,Trans-Farnesyl-Diphosphate:Isopentenyl-Diphosphate Farnesyltranstransferase | Isopentenyldiphosphate + Farnesyldiphosphate => Geranylgeranyl diphosphate + PPi + H+ | cytosol | 2.5.1.29 | fnc:HMPREF0946_00786 | -
(E)-4-hydroxy-3-methylbut-2-en-1-yl diphosphate reductase | NADPH + H+ + 1-Hydroxy-2-methyl-2-butenyl 4-diphosphate => H2O + NADP + Isopentenyldiphosphate | cytosol | 1.17.1.2 | fus:HMPREF0409_02068 | -
Di-Trans,Poly-Cis-Decaprenyl-Diphosphate:Isopentenyl-Diphosphate | trans,trans,cis-Geranylgeranyl diphosphate + 7 Isopentenyldiphosphate => 7 PPi + 7 H+ + Bactoprenyl diphosphate | cytosol | 2.5.1.31 | fhw:RN87_10690 | -
1-Deoxy-D-xylulose-5-phosphate isomeroreductase | NADP + 2-C-methyl-D-erythritol4-phosphate <=> NADPH + H+ + 1-deoxy-D-xylulose5-phosphate | cytosol | 1.1.1.267 | fhw:RN87_10680 | -

Subsystem: Terpenoid backbone biosynthesis